bin.5.orig (franciscozorrilla/metaGEM): Nucleotide Metabolism
Organism: an organism or community that the file does not name
3 reactions and 1 gene.
The model file names no subsystems; reactions are grouped by the subsystem or pathway that their identifiers have in BiGG, VMH, KEGG or MetaCyc, so a group may be only a fragment of its pathway.

reaction | equation | compartment | EC | gene rule | PMID
ADK2: Adenylate kinase (Inorganic triphosphate) | AMP + Inorganic triphosphate <-> ADP + Diphosphate | cytosol | 2.7.4.3 | NODE_4041_length_1481_cov_2_082749 | -
MCSNAH: 5-Methylcytosine aminohydrolase | H+ + H2O + 5-Methylcytosine <-> Ammonium + Thymine | cytosol | 3.5.4.1 | - | -
CTPS1: CTP synthase  NH3 | ATP + Ammonium + UTP -> ADP + CTP + 2 H+ + Phosphate | cytosol | 6.3.4.2 | - | -